blankName (QuantitativeBiology/ai-hackathon-humangem): Phenylalanine metabolism
Organism: Homo sapiens
6 reactions and 3 genes.

reaction | equation | compartment | EC | gene rule | PMID
Phenylalanine Transaminase, Mitochondrial | AKG + phenylalanine <-> glutamate + phenylpyruvate | mitochondria | 2.6.1.58 | GOT2 or TAT | -
Formation of Phenyl-Lactate | NAD+ + Phenyllactate <-> H+ + NADH + phenylpyruvate | cytosol | 1.1.1.28 | - | -
Hydroxylation of 3- (3-Hydroxyphenyl)Propionate | H+ + NADPH + O2 + 3-(3-Hydroxy-Phenyl)Propionate -> H2O + NADP+ + 3-(3-Hydroxy-Phenyl)Propionate Hydroxy Derivative | cytosol | 3.1.1.4 | - | 11375750
Glucuronidation of 3- (3-Hydroxyphenyl)Propionate Hydroxy Derivative | UDP-glucuronate + 3-(3-Hydroxy-Phenyl)Propionate Hydroxy Derivative -> H+ + UDP + 3-(3-Hydroxy-Phenyl)Propionate Hydroxy Derivative Glucuronide | cytosol | - | - | 11375750
Phenylacetate Coenzyme A Ligase, Mitochondrial | ATP + CoA + phenylacetate -> AMP + PPi + phenylacetyl-CoA | mitochondria | - | - | -
Glycine-N-Acetyltransferase | glycine + phenylacetyl-CoA <-> CoA + H+ + phenylacetylglycine | mitochondria | - | GLYAT | 18854818, 21591676